De Novo Triacylglycerol Biosynthesis TG(18:3(9Z,12Z,15Z)/20:3(8Z,11Z,14Z)/22:0) (SMP0091198, PW092218)

Organism: Rattus norvegicus
Category: Metabolic

Summary:
A triglyceride (TG, triacylglycerol, TAG, or triacylglyceride) is an ester derived from glycerol and three fatty acids. Triglycerides are the main constituents of body fat in humans and other animals, as well as vegetable fat. They are also present in the blood to enable the bidirectional transference of adipose fat and blood glucose from the liver, and are a major component of human skin oils (Wikipedia). De novo biosynthesis of triglycerides is also known as the phosphatidic acid pathway, and it is mainly associated with the liver and adipose tissue. All membrane-localized enzymes are coloured dark green in the image. First, dihydroxyacetone phosphate (or glycerone phosphate) from glycolysis is used by the cytosolic enzyme glycerol-3-phosphate dehydrogenase [NAD(+)] to synthesize sn-glycerol 3-phosphate. Second, the mitochondrial outer membrane enzyme glycerol-3-phosphate acyltransferase esterifies an acyl-group to the sn-1 position of sn-glycerol 3-phosphate to form 1-acyl-sn-glycerol 3-phosphate (lysophosphatidic acid or LPA). The next three steps are localized to the endoplasmic reticulum membrane. The enzyme 1-acyl-sn-glycerol-3-phosphate acyltransferase converts LPA into phosphatidic acid (1,2-diacyl-sn-glycerol 3-phosphate) by esterifying an acyl-group to the sn-2 position of the glycerol backbone. Next, magnesium-dependent phosphatidate phosphatase catalyzes the conversion of phosphatidic acid into diacylglycerol. Last, the enzyme diacylglycerol O-acyltransferase synthesizes triacylglycerol from diacylglycerol and a fatty acyl-CoA.

Reactions:
1. NADH + Dihydroxyacetone phosphate + Hydrogen Ion => NAD + Glycerol 3-phosphate; enzyme: Glycerol-3-phosphate dehydrogenase [NAD(+)], cytoplasmic (Gpd1l)
2. alpha-Linolenoyl-CoA + Glycerol 3-phosphate => Coenzyme A + LPA(18:3(9Z,12Z,15Z)/0:0); enzyme: Glycerol-3-phosphate acyltransferase 2, mitochondrial (Gpat2)
3. Transport: LPA(18:3(9Z,12Z,15Z)/0:0) [Mitochondrial Outer Membrane] => LPA(18:3(9Z,12Z,15Z)/0:0) [Endoplasmic Reticulum Membrane]
4. Dihomo-gamma-Linolenoyl-CoA + LPA(18:3(9Z,12Z,15Z)/0:0) => Coenzyme A + PA(18:3(9Z,12Z,15Z)/20:3(8Z,11Z,14Z)); enzyme: 1-acylglycerol-3-phosphate O-acyltransferase 1
5. Water + PA(18:3(9Z,12Z,15Z)/20:3(8Z,11Z,14Z)) => DG(18:3(9Z,12Z,15Z)/20:3(8Z,11Z,14Z)/0:0) + Phosphate; enzyme: Lipin 2
6. DG(18:3(9Z,12Z,15Z)/20:3(8Z,11Z,14Z)/0:0) + Docosanoyl-CoA => Coenzyme A + TG(18:3(9Z,12Z,15Z)/20:3(8Z,11Z,14Z)/22:0); enzyme: Diacylglycerol O-acyltransferase (Dgat1)

Linked pathways:
Glycolysis via Dihydroxyacetone phosphate

Proteins:
Glycerol-3-phosphate dehydrogenase [NAD(+)] (Gpd1l, D3ZAP9); Glycerol-3-phosphate acyltransferase 2, mitochondrial (Gpat2, D3ZI76); 1-acylglycerol-3-phosphate O-acyltransferase 1; Lipin 2; Diacylglycerol O-acyltransferase 1 (Dgat1, Q9ERM3)

Metabolites:
Coenzyme A; DG(18:3(9Z,12Z,15Z)/20:3(8Z,11Z,14Z)/0:0); Dihomo-gamma-Linolenoyl-CoA; Dihydroxyacetone phosphate; Docosanoyl-CoA; Glycerol 3-phosphate; Hydrogen Ion; LPA(18:3(9Z,12Z,15Z)/0:0); NAD; NADH; PA(18:3(9Z,12Z,15Z)/20:3(8Z,11Z,14Z)); Phosphate; TG(18:3(9Z,12Z,15Z)/20:3(8Z,11Z,14Z)/22:0); Water; alpha-Linolenoyl-CoA